One subsystem of Path2Models BMID000000140543, a genome-scale metabolic model of Methanobrevibacter smithii (strain PS / ATCC 35061 / DSM 861): 26 reactions and 41 genes.
The model assigns no subsystems; reactions are grouped by the KEGG pathway of their KEGG reaction, so a group may be only a fragment of its pathway. Arrows are two-way because the pipeline did not curate directions.

- D-fructofuranose 1,6-bisphosphate(4-) <-> D-glyceraldehyde 3-phosphate + glycerone phosphate in the intracellular. D-fructose-1,6-bisphosphate D-glyceraldehyde-3-phosphate-lyase (glycerone-phosphate-forming) (EC 4.1.2.13), encoded by MSM_RS00265 [Msm_0056] or fbp [Msm_0615] or MetaCyc_GHWZ_56_MONOMER.
- glycerone phosphate <-> D-glyceraldehyde 3-phosphate in the intracellular. D-glyceraldehyde-3-phosphate aldose-ketose-isomerase (EC 5.3.1.1), encoded by tpiA [Msm_0919] or MetaCyc_GHWZ_944_MONOMER.
- H(+) + NADH(2-) + 3-phosphonato-D-glyceroyl phosphate(4-) <-> D-glyceraldehyde 3-phosphate + NAD(+) + phosphate in the intracellular. D-glyceraldehyde-3-phosphate:NAD+ oxidoreductase (phosphorylating) (EC 1.2.1.12, 1.2.1.13, 1.2.1.59), encoded by MSM_RS04845 [Msm_0962].
- H(+) + 3-phosphonato-D-glyceroyl phosphate(4-) + NADPH <-> NADP(+) + D-glyceraldehyde 3-phosphate + phosphate in the intracellular. D-glyceraldehyde-3-phosphate:NADP+ oxidoreductase (phosphorylating) (EC 1.2.1.13, 1.2.1.59), encoded by MSM_RS04845 [Msm_0962] or MetaCyc_GHWZ_987_MONOMER or MetaCyc_GHWZ_473_MONOMER.
- H2O + NADP(+) + D-glyceraldehyde 3-phosphate <-> 2 H(+) + 3-phospho-D-glycerate + NADPH in the intracellular. D-glyceraldehyde 3-phosphate:NADP+ oxidoreductase (EC 1.2.1.9), encoded by MetaCyc_GHWZ_473_MONOMER.
- 3-phospho-D-glycerate <-> 2-phospho-D-glycerate in the intracellular. 2-Phospho-D-glycerate 2,3-phosphomutase (EC 5.4.2.1, 5.4.2.4), encoded by MSM_RS00750 [Msm_0153] or MSM_RS03290 [Msm_0657] or MetaCyc_GHWZ_154_MONOMER or MetaCyc_GHWZ_669_MONOMER.
- H2O + phosphoenolpyruvate <-> 2-phospho-D-glycerate in the intracellular. 2-phospho-D-glycerate hydro-lyase (phosphoenolpyruvate-forming) (EC 4.2.1.11), encoded by eno [Msm_1435] or MetaCyc_GHWZ_1473_MONOMER.
- 3-phosphonato-D-glyceroyl phosphate(4-) + ADP <-> 3-phospho-D-glycerate + ATP in the intracellular. ATP:3-phospho-D-glycerate 1-phosphotransferase (EC 2.7.2.3), encoded by MSM_RS04625 [Msm_0918] or MetaCyc_GHWZ_943_MONOMER.
- H(+) + NADH(2-) + Enzyme N6-(lipoyl)lysine <-> dihydrolipoylprotein + NAD(+) in the intracellular. enzyme N6-(dihydrolipoyl)lysine:NAD+ oxidoreductase (EC 1.8.1.4), encoded by MSM_RS03190 [Msm_0637] or MSM_RS04660 [Msm_0925] or MSM_RS04665 [Msm_0926] or MSM_RS04670 [Msm_0927] or MSM_RS04675 [Msm_0928] or MSM_RS02785 [Msm_0557] or porD [Msm_0558] or porA [Msm_0559] or porB [Msm_0560].
- dihydrolipoylprotein + acetyl-CoA(4-) <-> CoA + [Dihydrolipoyllysine-residue acetyltransferase] S-acetyldihydrolipoyllysine in the intracellular. acetyl-CoA:enzyme N6-(dihydrolipoyl)lysine S-acetyltransferase (EC 2.3.1.12), encoded by MSM_RS03190 [Msm_0637] or MSM_RS02785 [Msm_0557] or porD [Msm_0558] or porA [Msm_0559] or porB [Msm_0560].
- H(+) + [Dihydrolipoyllysine-residue acetyltransferase] S-acetyldihydrolipoyllysine + Thiamine diphosphate <-> 2-Hydroxyethyl-ThPP + Enzyme N6-(lipoyl)lysine in the intracellular. R03270 (EC 1.2.4.1), encoded by MSM_RS03190 [Msm_0637] or MSM_RS02785 [Msm_0557] or porD [Msm_0558] or porA [Msm_0559] or porB [Msm_0560].
- H(+) + H(+) + pyruvate + Thiamine diphosphate <-> CO(2) + 2-Hydroxyethyl-ThPP in the intracellular. pyruvate:thiamin diphosphate acetaldehydetransferase (decarboxylating) (EC 1.2.4.1, 2.2.1.6, 4.1.1.1), encoded by MSM_RS03440 [Msm_0686] or ilvN [Msm_1224] or MSM_RS06190 [Msm_1225] or MSM_RS03190 [Msm_0637] or MSM_RS02785 [Msm_0557] or porD [Msm_0558] or porA [Msm_0559] or porB [Msm_0560].
- H(+) + CO(2) + reduced ferredoxin + acetyl-CoA(4-) <-> CoA + oxidized ferredoxin + pyruvate in the intracellular. pyruvate:ferredoxin 2-oxidoreductase (CoA-acetylating) (EC 1.2.7.-, 1.2.7.1), encoded by MSM_RS02785 [Msm_0557] or porD [Msm_0558] or porA [Msm_0559] or porB [Msm_0560] or MSM_RS03190 [Msm_0637] or MetaCyc_GHWZ_566_MONOMER or MetaCyc_GHWZ_567_MONOMER or MetaCyc_GHWZ_568_MONOMER or MetaCyc_GHWZ_569_MONOMER.
- pyruvate + ATP <-> H(+) + ADP + phosphoenolpyruvate in the intracellular. ATP:pyruvate 2-O-phosphotransferase (EC 2.7.1.40), encoded by ndk [Msm_0203] or ppsA [Msm_0988].
- CO(2) + ADP + phosphoenolpyruvate <-> ATP + oxaloacetate in the intracellular. ATP:oxaloacetate carboxy-lyase (transphosphorylating;phosphoenolpyruvate-forming) (EC 4.1.1.49), no gene assigned.
- H(+) + NADH(2-) + pyruvate <-> (S)-lactate + NAD(+) in the intracellular. (S)-Lactate:NAD+ oxidoreductase (EC 1.1.1.27), encoded by MetaCyc_GHWZ_1065_MONOMER.
- H2O + acetaldehyde + NAD(+) <-> 2 H(+) + NADH(2-) + acetate in the intracellular. Acetaldehyde:NAD+ oxidoreductase (EC 1.17.1.4, 1.2.1.18, 1.2.1.19, 1.2.1.21, 1.2.1.22, 1.2.1.24, 1.2.1.28, 1.2.1.3, 1.2.1.31, 1.2.1.32, 1.2.1.36, 1.2.1.39, 1.2.1.41, 1.2.1.46, 1.2.1.47, 1.2.1.48, 1.2.1.5, 1.2.1.69, 1.2.1.8, 1.5.1.12), encoded by MetaCyc_GHWZ_473_MONOMER.
- diphosphate(3-) + AMP + acetyl-CoA(4-) <-> CoA + acetate + ATP in the intracellular. Acetate:CoA ligase (AMP-forming) (EC 6.2.1.1), encoded by MSM_RS01620 [Msm_0330] or MetaCyc_GHWZ_332_MONOMER.
- CoA + acetate + ATP <-> acetyl-CoA(4-) + ADP + phosphate in the intracellular. Acetate:CoA ligase (ADP-forming) (EC 6.2.1.13), encoded by MSM_RS01620 [Msm_0330] or MetaCyc_GHWZ_1509_MONOMER.
- H(+) + NADH(2-) + acetaldehyde <-> ethanol + NAD(+) in the intracellular. ethanol:NAD+ oxidoreductase (EC 1.1.1.1, 1.1.1.6, 1.1.1.71, 1.1.1.78), encoded by MetaCyc_GHWZ_1417_MONOMER.
- H2O + D-fructofuranose 1,6-bisphosphate(4-) <-> beta-D-fructofuranose 6-phosphate(2-) + phosphate in the intracellular. D-Fructose-1,6-bisphosphate 1-phosphohydrolase (EC 3.1.3.11), encoded by fbp [Msm_0615] or MetaCyc_GHWZ_626_MONOMER.
- H(+) + D-fructofuranose 1,6-bisphosphate(4-) + ADP <-> ATP + beta-D-fructofuranose 6-phosphate(2-) in the intracellular. ATP:D-fructose-6-phosphate 1-phosphotransferase (EC 2.7.1.11), encoded by fbp [Msm_0615].
- H(+) + AMP + D-fructofuranose 1,6-bisphosphate(4-) <-> ADP + beta-D-fructofuranose 6-phosphate(2-) in the intracellular. ADP:D-fructose-6-phosphate 1-phosphotransferase (EC 2.7.1.146), encoded by fbp [Msm_0615].
- beta-D-fructofuranose 6-phosphate(2-) <-> beta-D-glucose 6-phosphate(2-) in the intracellular. D-glucose-6-phosphate aldose-ketose-isomerase (EC 5.3.1.9), no gene assigned.
- alpha-D-glucose 6-phosphate(2-) <-> beta-D-glucose 6-phosphate(2-) in the intracellular. alpha-D-Glucose 6-phosphate ketol-isomerase (EC 5.1.3.15, 5.3.1.9), no gene assigned.
- alpha-D-glucose 6-phosphate(2-) <-> alpha-D-glucose 1-phosphate(2-) in the intracellular. alpha-D-Glucose 1-phosphate 1,6-phosphomutase (EC 5.4.2.10, 5.4.2.2, 5.4.2.5, 5.4.2.6, 5.4.2.8), encoded by glmM [Msm_0648].

Genes: MSM_RS00265, fbp, MetaCyc_GHWZ_56_MONOMER, eno, MetaCyc_GHWZ_1473_MONOMER, MSM_RS00750, MSM_RS03290, MetaCyc_GHWZ_154_MONOMER, MetaCyc_GHWZ_669_MONOMER, tpiA, MetaCyc_GHWZ_944_MONOMER, MetaCyc_GHWZ_626_MONOMER, glmM, MSM_RS03190, MSM_RS04660, MSM_RS04665, MSM_RS04670, MSM_RS04675, MSM_RS02785, porD, porA, porB, MSM_RS04625, MetaCyc_GHWZ_943_MONOMER, MSM_RS04845, MetaCyc_GHWZ_987_MONOMER, MetaCyc_GHWZ_473_MONOMER, MetaCyc_GHWZ_566_MONOMER, MetaCyc_GHWZ_567_MONOMER, MetaCyc_GHWZ_568_MONOMER, MetaCyc_GHWZ_569_MONOMER, MSM_RS01620, MetaCyc_GHWZ_332_MONOMER, MSM_RS03440, ilvN, MSM_RS06190, ndk, ppsA, MetaCyc_GHWZ_1509_MONOMER, MetaCyc_GHWZ_1417_MONOMER, MetaCyc_GHWZ_1065_MONOMER

Subsystem: Glycolysis / Gluconeogenesis